iECD_1391 (pascalaldo/bigg_models_data): Transport, periplasmatic
Organism: an organism or community that the file does not name
6 reactions and 1 gene.
The model file names no subsystems; reactions are grouped by the subsystem or pathway that their identifiers have in BiGG, VMH, KEGG or MetaCyc, so a group may be only a fragment of its pathway.

reaction | equation | compartment | EC | gene rule | PMID
ALAt2rpp: L-alanine reversible transport via proton symport (periplasm) | L-Alanine [periplasm] + H+ [periplasm] <-> L-Alanine [cytosol] + H+ [cytosol] | several | - | - | -
ASPt2rpp: L-aspartate transport in via proton symport (periplasm) reversible | L-Aspartate [periplasm] + H+ [periplasm] <-> L-Aspartate [cytosol] + H+ [cytosol] | several | - | - | -
GLYt2rpp: glycine reversible transport via proton symport (periplasm) | Glycine [periplasm] + H+ [periplasm] <-> Glycine [cytosol] + H+ [cytosol] | several | - | - | -
URAt2rpp: uracil transport in via proton symport, reversible (periplasm) | H+ [periplasm] + Uracil [periplasm] <-> H+ [cytosol] + Uracil [cytosol] | several | - | ECD_01009 | -
URIt2rpp: uridine transport in via proton symport; reversible (periplasm) | H+ [periplasm] + Uridine [periplasm] <-> H+ [cytosol] + Uridine [cytosol] | several | - | - | -
CYTDt2rpp: cytidine transport in via proton symport; reversible (periplasm) | Cytidine [periplasm] + H+ [periplasm] <-> Cytidine [cytosol] + H+ [cytosol] | several | - | - | -